EL (cumbof/muODE): preQ0 biosynthesis
Organism: an organism or community that the file does not name
5 reactions and 1 gene.

1. GTP 7,8-8,9-dihydrolase (rxn00299_c0), EC 3.5.4.16
   H2O + GTP => 2 H+ + Formate + 7,8-Dihydroneopterin 3'-triphosphate  (cytosol)
   Genes: CP001726_1_123

2. formamidopyrimidine nucleoside triphosphate amidohydrolase (rxn03419_c0), EC 3.5.4.16
   H2O + Formamidopyrimidine nucleoside triphosphate <=> H+ + Formate + 2,5-Diaminopyrimidine nucleoside triphosphate  (cytosol)
   Genes: CP001726_1_123

3. 2,5-Diaminopyrimidine nucleoside triphosphate mutase (rxn03421_c0), EC 3.5.4.16
   2,5-Diaminopyrimidine nucleoside triphosphate <=> 2,5-Diamino-6-(5'-triphosphoryl-3',4'-trihydroxy-2'-oxopentyl)- amino-4-oxopyrimidine  (cytosol)
   Genes: CP001726_1_123

4. 2-Amino-4-hydroxy-6-(erythro-1,2,3-trihydroxypropyl) dihydropteridine triphosphate hydrolase (rxn03174_c0), EC 3.5.4.16
   2,5-Diamino-6-(5'-triphosphoryl-3',4'-trihydroxy-2'-oxopentyl)- amino-4-oxopyrimidine => H2O + 7,8-Dihydroneopterin 3'-triphosphate  (cytosol)
   Genes: CP001726_1_123

5. GTP 8,9-hydrolase (rxn00302_c0), EC 3.5.4.16
   H2O + GTP => H+ + Formamidopyrimidine nucleoside triphosphate  (cytosol)
   Genes: CP001726_1_123